A KEGG organism pathway
Organism: Paenibacillus sp. FSL R5-0912 (Prokaryotes > Bacteria > Bacilli > Paenibacillus) (part 1 of 2)
Projected from a reference pathway through KEGG orthologs, so not all of it need apply to this organism.

Reaction sequence 1:
1) GTP => 2,5-Diamino-6-(5-phospho-D-ribosylamino)pyrimidin-4(3H)-one. GTP + 4 H2O <=> Formate + 2,5-Diamino-6-(5-phospho-D-ribosylamino)pyrimidin-4(3H)-one + 2 Orthophosphate (R00425, EC 3.5.4.25). Catalysed by GTP cyclohydrolase II: R50912_16160; 3,4-dihydroxy 2-butanone 4-phosphate synthase / GTP cyclohydrolase II: R50912_22210.
2) 2,5-Diamino-6-(5-phospho-D-ribosylamino)pyrimidin-4(3H)-one => 5-Amino-6-(5'-phosphoribosylamino)uracil. 2,5-Diamino-6-(5-phospho-D-ribosylamino)pyrimidin-4(3H)-one + H2O <=> 5-Amino-6-(5'-phosphoribosylamino)uracil + Ammonia (R03459, EC 3.5.4.26). Catalysed by diaminohydroxyphosphoribosylaminopyrimidine deaminase / 5-amino-6-(5-phosphoribosylamino)uracil reductase: R50912_22220.
3) 5-Amino-6-(5'-phosphoribosylamino)uracil => 5-Amino-6-(5'-phospho-D-ribitylamino)uracil. 5-Amino-6-(5'-phospho-D-ribitylamino)uracil + NADP+ <=> 5-Amino-6-(5'-phosphoribosylamino)uracil + NADPH + H+ (R03458, EC 1.1.1.193). Catalysed by diaminohydroxyphosphoribosylaminopyrimidine deaminase / 5-amino-6-(5-phosphoribosylamino)uracil reductase: R50912_22220.
4) 5-Amino-6-(5'-phospho-D-ribitylamino)uracil => 5-Amino-6-(1-D-ribitylamino)uracil. 5-Amino-6-(5'-phospho-D-ribitylamino)uracil + H2O <=> 5-Amino-6-(1-D-ribitylamino)uracil + Orthophosphate (R07280, EC 3.1.3.104). Catalysed by 5-amino-6-(5-phospho-D-ribitylamino)uracil phosphatase: R50912_28585.
5) New starting compound: D-Ribulose 5-phosphate => L-3,4-Dihydroxybutan-2-one 4-phosphate. D-Ribulose 5-phosphate <=> L-3,4-Dihydroxybutan-2-one 4-phosphate + Formate (R07281, EC 4.1.99.12). Catalysed by 3,4-dihydroxy 2-butanone 4-phosphate synthase / GTP cyclohydrolase II: R50912_22210.
6) 5-Amino-6-(1-D-ribitylamino)uracil + L-3,4-Dihydroxybutan-2-one 4-phosphate => 6,7-Dimethyl-8-(D-ribityl)lumazine. 5-Amino-6-(1-D-ribitylamino)uracil + L-3,4-Dihydroxybutan-2-one 4-phosphate <=> 6,7-Dimethyl-8-(D-ribityl)lumazine + 2 H2O + Orthophosphate (R04457, EC 2.5.1.78). Catalysed by 6,7-dimethyl-8-ribityllumazine synthase: ribH (R50912_22205).
7) 6,7-Dimethyl-8-(D-ribityl)lumazine => Riboflavin. 2 6,7-Dimethyl-8-(D-ribityl)lumazine <=> Riboflavin + 5-Amino-6-(1-D-ribitylamino)uracil (R00066, EC 2.5.1.9). Catalysed by riboflavin synthase: R50912_22215.
8) Riboflavin => FMN. ATP + Riboflavin <=> ADP + FMN (R00549, EC 2.7.1.26). Catalysed by riboflavin kinase / FMN adenylyltransferase: R50912_19770.
9) FMN => FAD. ATP + FMN <=> Diphosphate + FAD (R00161, EC 2.7.7.2). Catalysed by riboflavin kinase / FMN adenylyltransferase: R50912_19770.

Reaction sequence 2:
1) L-Glutamyl-tRNA(Glu) => (S)-4-Amino-5-oxopentanoate. L-Glutamyl-tRNA(Glu) + NADPH + H+ <=> (S)-4-Amino-5-oxopentanoate + tRNA(Glu) + NADP+ (R04109, EC 1.2.1.70). Catalysed by glutamyl-tRNA reductase: R50912_27085.
2) (S)-4-Amino-5-oxopentanoate => 5-Aminolevulinate. 5-Aminolevulinate <=> (S)-4-Amino-5-oxopentanoate (R02272, EC 5.4.3.8). Catalysed by glutamate-1-semialdehyde 2,1-aminomutase: R50912_03250, R50912_27050.
3) 5-Aminolevulinate => Porphobilinogen. 2 5-Aminolevulinate <=> Porphobilinogen + 2 H2O (R00036, EC 4.2.1.24). Catalysed by porphobilinogen synthase: R50912_27055.
4) Porphobilinogen => Hydroxymethylbilane. 4 Porphobilinogen + H2O <=> Hydroxymethylbilane + 4 Ammonia (R00084, EC 2.5.1.61). Catalysed by hydroxymethylbilane synthase: R50912_27065.
5) Hydroxymethylbilane => Uroporphyrinogen III. Hydroxymethylbilane <=> Uroporphyrinogen III + H2O (R03165, EC 4.2.1.75). Catalysed by uroporphyrinogen-III synthase: R50912_32050; uroporphyrinogen III methyltransferase / synthase: R50912_27060.
6) Uroporphyrinogen III => Coproporphyrinogen III. Uroporphyrinogen III <=> Coproporphyrinogen III + 4 CO2 (R03197, EC 4.1.1.37). Catalysed by uroporphyrinogen decarboxylase: R50912_12225, R50912_28490.
7) Coproporphyrinogen III => Coproporphyrin III. Coproporphyrinogen III + 3 Oxygen <=> Coproporphyrin III + 3 Hydrogen peroxide (R04178, EC 1.3.3.15). Catalysed by protoporphyrinogen/coproporphyrinogen III oxidase: R50912_12235.
8) Coproporphyrin III => Fe-coproporphyrin III. Fe-coproporphyrin III + 2 H+ <=> Coproporphyrin III + Fe2+ (R11329, EC 4.99.1.9). Catalysed by protoporphyrin/coproporphyrin ferrochelatase: R50912_12230.
9) Fe-coproporphyrin III => Heme. Fe-coproporphyrin III + 2 Hydrogen peroxide <=> Heme + 2 CO2 + 4 H2O (R11522, EC 1.3.98.5). Catalysed by hydrogen peroxide-dependent heme synthase: R50912_28380.

Reaction sequence 3:
1) L-Aspartate => Iminoaspartate. L-Aspartate + Oxygen <=> Iminoaspartate + Hydrogen peroxide (R00481, EC 1.4.3.16). Catalysed by L-aspartate oxidase: R50912_00310.
2) Iminoaspartate => Quinolinate. Quinolinate + 2 H2O + Orthophosphate <=> Iminoaspartate + Glycerone phosphate (R04292, EC 2.5.1.72). Catalysed by quinolinate synthase: R50912_00305.
3) Quinolinate => Nicotinate D-ribonucleotide. Nicotinate D-ribonucleotide + Diphosphate + CO2 <=> Quinolinate + 5-Phospho-alpha-D-ribose 1-diphosphate (R03348, EC 2.4.2.19). Catalysed by nicotinate-nucleotide pyrophosphorylase (carboxylating): R50912_00315.
4) Nicotinate D-ribonucleotide => Deamino-NAD+. ATP + Nicotinate D-ribonucleotide <=> Diphosphate + Deamino-NAD+ (R03005, EC 2.7.7.18). Catalysed by nicotinate-nucleotide adenylyltransferase: nadD (R50912_08455).
5) Deamino-NAD+ => NAD+. ATP + Deamino-NAD+ + Ammonia <=> AMP + Diphosphate + NAD+ (R00189, EC 6.3.1.5). Catalysed by NAD+ synthase: R50912_03100. Alternatively: ATP + Deamino-NAD+ + L-Glutamine + H2O <=> AMP + Diphosphate + NAD+ + L-Glutamate (R00257, EC 6.3.5.1). Catalysed by NAD+ synthase (glutamine-hydrolysing): R50912_23405.

Reaction sequence 4:
1) UMP <=> UDP. ATP + UMP <=> ADP + UDP (R00158, EC 2.7.4.22). Catalysed by uridylate kinase: pyrH (R50912_19850).
2) UDP <=> UTP. ATP + UDP <=> ADP + UTP (R00156, EC 2.7.4.6). Catalysed by nucleoside-diphosphate kinase: R50912_21915.
3) UTP => CTP. ATP + UTP + Ammonia <=> ADP + Orthophosphate + CTP (R00571, EC 6.3.4.2). Catalysed by CTP synthase: R50912_00575. Alternatively: ATP + UTP + L-Glutamine + H2O <=> ADP + Orthophosphate + CTP + L-Glutamate (R00573, EC 6.3.4.2). Catalysed by CTP synthase: R50912_00575.
4) CTP <=> CDP. ATP + CDP <=> ADP + CTP (R00570, EC 2.7.4.6). Catalysed by nucleoside-diphosphate kinase: R50912_21915.

Reaction sequence 5:
1) L-Valine <=> 3-Methyl-2-oxobutanoic acid. L-Valine + 2-Oxoglutarate <=> 3-Methyl-2-oxobutanoic acid + L-Glutamate (R01214, EC 2.6.1.42). Catalysed by branched-chain amino acid aminotransferase: R50912_26850.
2) 3-Methyl-2-oxobutanoic acid => 2-Dehydropantoate. 5,10-Methylenetetrahydrofolate + 3-Methyl-2-oxobutanoic acid + H2O <=> Tetrahydrofolate + 2-Dehydropantoate (R01226, EC 2.1.2.11). Catalysed by 3-methyl-2-oxobutanoate hydroxymethyltransferase: R50912_21735.
3) 2-Dehydropantoate => (R)-Pantoate. (R)-Pantoate + NADP+ <=> 2-Dehydropantoate + NADPH + H+ (R02472, EC 1.1.1.169). Catalysed by 2-dehydropantoate 2-reductase: R50912_16950, R50912_17515, R50912_25540.
4) New starting compound: L-Aspartate => beta-Alanine. L-Aspartate <=> beta-Alanine + CO2 (R00489, EC 4.1.1.11). Catalysed by aspartate 1-decarboxylase: R50912_21725.
5) (R)-Pantoate + beta-Alanine => Pantothenate. ATP + (R)-Pantoate + beta-Alanine <=> AMP + Diphosphate + Pantothenate (R02473, EC 6.3.2.1). Catalysed by pantoate--beta-alanine ligase: R50912_21730.

Reaction sequence 6:
1) Pantothenate => D-4'-Phosphopantothenate. ATP + Pantothenate <=> ADP + D-4'-Phosphopantothenate (R03018, EC 2.7.1.33). Catalysed by type III pantothenate kinase: R50912_00320.
2) D-4'-Phosphopantothenate => (R)-4'-Phosphopantothenoyl-L-cysteine. CTP + D-4'-Phosphopantothenate + L-Cysteine <=> CMP + Diphosphate + (R)-4'-Phosphopantothenoyl-L-cysteine (R04231, EC 6.3.2.5). Catalysed by phosphopantothenoylcysteine decarboxylase / phosphopantothenate---cysteine ligase: R50912_14865.
3) (R)-4'-Phosphopantothenoyl-L-cysteine => Pantetheine 4'-phosphate. (R)-4'-Phosphopantothenoyl-L-cysteine <=> Pantetheine 4'-phosphate + CO2 (R03269, EC 4.1.1.36). Catalysed by phosphopantothenoylcysteine decarboxylase / phosphopantothenate---cysteine ligase: R50912_14865.
4) Pantetheine 4'-phosphate => Dephospho-CoA. ATP + Pantetheine 4'-phosphate <=> Diphosphate + Dephospho-CoA (R03035, EC 2.7.7.3). Catalysed by pantetheine-phosphate adenylyltransferase: coaD (R50912_15955).
5) Dephospho-CoA => CoA. ATP + Dephospho-CoA <=> ADP + CoA (R00130, EC 2.7.1.24). Catalysed by dephospho-CoA kinase: R50912_11085.

Reaction sequence 7:
1) GTP => (8S)-3',8-Cyclo-7,8-dihydroguanosine 5'-triphosphate. GTP + S-Adenosyl-L-methionine + Reduced acceptor <=> (8S)-3',8-Cyclo-7,8-dihydroguanosine 5'-triphosphate + 5'-Deoxyadenosine + L-Methionine + Acceptor (R09394, EC 4.1.99.22). Catalysed by GTP 3',8-cyclase: R50912_07995, R50912_31890.
2) (8S)-3',8-Cyclo-7,8-dihydroguanosine 5'-triphosphate => Precursor Z. (8S)-3',8-Cyclo-7,8-dihydroguanosine 5'-triphosphate + H2O <=> Precursor Z + Diphosphate (R11372, EC 4.6.1.17). Catalysed by cyclic pyranopterin monophosphate synthase: moaC (R50912_05450).
3) Precursor Z => Molybdopterin. Precursor Z + 2 Thiocarboxy-[sulfur-carrier protein] <=> Molybdopterin + 2 Sulfur-carrier protein (R09395, EC 2.8.1.12). Catalysed by molybdopterin synthase catalytic subunit: R50912_08020; MoaE-MoaD fusion protein: R50912_10445.
4) Molybdopterin => Adenylated molybdopterin. ATP + Molybdopterin <=> Diphosphate + Adenylated molybdopterin (R09726, EC 2.7.7.75). Catalysed by molybdopterin adenylyltransferase: R50912_19265; molybdopterin adenylyltransferase: R50912_05455.
5) Adenylated molybdopterin => Molybdoenzyme molybdenum cofactor. Adenylated molybdopterin + Molybdate <=> Molybdoenzyme molybdenum cofactor + AMP + H2O (R09735, EC 2.10.1.1). Catalysed by molybdopterin molybdotransferase: R50912_07990, R50912_18635.

Reaction sequence 8:
1) IMP => N6-(1,2-Dicarboxyethyl)-AMP. GTP + IMP + L-Aspartate <=> GDP + Orthophosphate + N6-(1,2-Dicarboxyethyl)-AMP (R01135, EC 6.3.4.4). Catalysed by adenylosuccinate synthase: R50912_34005.
2) N6-(1,2-Dicarboxyethyl)-AMP => AMP. N6-(1,2-Dicarboxyethyl)-AMP <=> Fumarate + AMP (R01083, EC 4.3.2.2). Catalysed by adenylosuccinate lyase: R50912_03430.
3) AMP => ADP. ATP + AMP <=> 2 ADP (R00127, EC 2.7.4.3). Catalysed by adenylate kinase: R50912_30695.
4) ADP => ATP. ATP + NDP <=> ADP + Nucleoside triphosphate (R00331, EC 2.7.4.6). Catalysed by nucleoside-diphosphate kinase: R50912_21915.

Reaction sequence 9:
1) Tetrahydrofolate => 5,10-Methylenetetrahydrofolate. 5,10-Methylenetetrahydrofolate + Glycine + H2O <=> Tetrahydrofolate + L-Serine (R00945, EC 2.1.2.1). Catalysed by glycine hydroxymethyltransferase: R50912_31770.
2) 5,10-Methylenetetrahydrofolate <=> 5,10-Methenyltetrahydrofolate. 5,10-Methylenetetrahydrofolate + NADP+ <=> 5,10-Methenyltetrahydrofolate + NADPH (R01220, EC 1.5.1.5). Catalysed by methylenetetrahydrofolate dehydrogenase (NADP+) / methenyltetrahydrofolate cyclohydrolase: R50912_22760.
3) 5,10-Methenyltetrahydrofolate <=> 10-Formyltetrahydrofolate. 5,10-Methenyltetrahydrofolate + H2O <=> 10-Formyltetrahydrofolate + H+ (R01655, EC 3.5.4.9). Catalysed by methylenetetrahydrofolate dehydrogenase (NADP+) / methenyltetrahydrofolate cyclohydrolase: R50912_22760.
4) 10-Formyltetrahydrofolate => Tetrahydrofolate. Tetrahydrofolate + Formate + ATP <=> ADP + Orthophosphate + 10-Formyltetrahydrofolate (R00943, EC 6.3.4.3). Catalysed by formate--tetrahydrofolate ligase: R50912_31990.

Reaction sequence 10:
1) Octanoyl-[acp] => [Lipoyl-carrier protein E2]-N6-octanoyl-L-lysine. Octanoyl-[acp] + Lipoyl-carrier protein E2 <=> [Lipoyl-carrier protein E2]-N6-octanoyl-L-lysine + Acyl-carrier protein (R12427, EC 2.3.1.181). Catalysed by lipoyl(octanoyl) transferase: R50912_22605.
2) [Lipoyl-carrier protein E2]-N6-octanoyl-L-lysine => Enzyme N6-(dihydrolipoyl)lysine. [Lipoyl-carrier protein E2]-N6-octanoyl-L-lysine + [Fe-S] cluster scaffold protein carrying a [4Fe-4S]2+ cluster + 2 S-Adenosyl-L-methionine + 2 Reduced [2Fe-2S] ferredoxin + 8 H+ <=> Enzyme N6-(dihydrolipoyl)lysine + [Fe-S] cluster scaffold protein + 2 Hydrogen sulfide + 4 Fe2+ + 2 L-Methionine + 2 5'-Deoxyadenosine + 2 Oxidized [2Fe-2S] ferredoxin (R12423, EC 2.8.1.8). Catalysed by lipoyl synthase: R50912_28710.
3) From the substrate of step 1: Octanoyl-[acp] => [Glycine cleavage system H]-N6-octanoyl-L-lysine. Octanoyl-[acp] + Glycine cleavage system H <=> [Glycine cleavage system H]-N6-octanoyl-L-lysine + Acyl-carrier protein (R12428, EC 2.3.1.181). Catalysed by lipoyl(octanoyl) transferase: R50912_22605.
4) [Glycine cleavage system H]-N6-octanoyl-L-lysine => Dihydrolipoylprotein. [Glycine cleavage system H]-N6-octanoyl-L-lysine + [Fe-S] cluster scaffold protein carrying a [4Fe-4S]2+ cluster + 2 S-Adenosyl-L-methionine + 2 Reduced [2Fe-2S] ferredoxin + 8 H+ <=> Dihydrolipoylprotein + [Fe-S] cluster scaffold protein + 2 Hydrogen sulfide + 4 Fe2+ + 2 L-Methionine + 2 5'-Deoxyadenosine + 2 Oxidized [2Fe-2S] ferredoxin (R12424, EC 2.8.1.8). Catalysed by lipoyl synthase: R50912_28710.

Reaction sequence 11:
1) L-Glutamate => L-Glutamyl-tRNA(Glu). tRNA(Glu) + L-Glutamate + ATP <=> L-Glutamyl-tRNA(Glu) + Diphosphate + AMP (R05578, EC 6.1.1.24). Catalysed by nondiscriminating glutamyl-tRNA synthetase: R50912_30930.
2) L-Glutamyl-tRNA(Glu) => (S)-4-Amino-5-oxopentanoate. Reaction R04109 (R50912_27085), as in step 1 of reaction sequence 2.
3) (S)-4-Amino-5-oxopentanoate => 5-Aminolevulinate. Reaction R02272 (R50912_03250, R50912_27050), as in step 2 of reaction sequence 2.
4) 5-Aminolevulinate => Porphobilinogen. Reaction R00036 (R50912_27055), as in step 3 of reaction sequence 2.
5) Porphobilinogen => Hydroxymethylbilane. Reaction R00084 (R50912_27065), as in step 4 of reaction sequence 2.
6) Hydroxymethylbilane => Uroporphyrinogen III. Reaction R03165 (R50912_32050, R50912_27060), as in step 5 of reaction sequence 2.
7) Uroporphyrinogen III => Coproporphyrinogen III. Reaction R03197 (R50912_12225, R50912_28490), as in step 6 of reaction sequence 2.
8) Coproporphyrinogen III => Protoporphyrinogen IX. Coproporphyrinogen III + 2 S-Adenosyl-L-methionine <=> Protoporphyrinogen IX + 2 CO2 + 2 L-Methionine + 2 5'-Deoxyadenosine (R06895, EC 1.3.98.3). Catalysed by oxygen-independent coproporphyrinogen III oxidase: R50912_17965.
9) Protoporphyrinogen IX => Protoporphyrin. Protoporphyrinogen IX + 3 Oxygen <=> Protoporphyrin + 3 Hydrogen peroxide (R03222, EC 1.3.3.4). Catalysed by protoporphyrinogen/coproporphyrinogen III oxidase: R50912_12235. Alternatively: Protoporphyrinogen IX + 3 Quinone <=> Protoporphyrin + 3 Hydroquinone (R09489, EC 1.3.5.3). Catalysed by menaquinone-dependent protoporphyrinogen oxidase: R50912_18020, R50912_18585.
10) Protoporphyrin => Heme. Protoporphyrin + Fe2+ <=> Heme + 2 H+ (R00310, EC 4.98.1.1). Catalysed by protoporphyrin/coproporphyrin ferrochelatase: R50912_12230.

Reaction sequence 12 (genes listed for only part of it):
1) Uroporphyrinogen III => Precorrin 2. 2 S-Adenosyl-L-methionine + Uroporphyrinogen III <=> 2 S-Adenosyl-L-homocysteine + Precorrin 2 (R03194, EC 2.1.1.107). Catalysed by uroporphyrin-III C-methyltransferase: R50912_16860; uroporphyrinogen III methyltransferase / synthase: R50912_27060.
2) Precorrin 2 => Sirohydrochlorin. Precorrin 2 + NAD+ <=> Sirohydrochlorin + NADH + H+ (R03947, EC 1.3.1.76). Catalysed by precorrin-2 dehydrogenase: R50912_27075.
3) Sirohydrochlorin => Cobalt-sirohydrochlorin. Reaction R05807. No gene is listed for this step.
4) Cobalt-sirohydrochlorin => Cobalt-factor III. Cobalt-sirohydrochlorin + S-Adenosyl-L-methionine <=> Cobalt-factor III + S-Adenosyl-L-homocysteine (R05808, EC 2.1.1.151). Catalysed by precorrin-2/cobalt-factor-2 C20-methyltransferase: R50912_09635.
5) Cobalt-factor III => Cobalt-precorrin 4. Reaction R11580. No gene is listed for this step.
6) Cobalt-precorrin 4 => Cobalt-precorrin 5A. Cobalt-precorrin 4 + S-Adenosyl-L-methionine <=> Cobalt-precorrin 5A + S-Adenosyl-L-homocysteine (R05810, EC 2.1.1.271). Catalysed by precorrin-4/cobalt-precorrin-4 C11-methyltransferase: R50912_09640.
7) Cobalt-precorrin 5A => Cobalt-precorrin 5B. Cobalt-precorrin 5A + H2O <=> Cobalt-precorrin 5B + Acetaldehyde (R07772, EC 3.7.1.12). Catalysed by cobalt-precorrin 5A hydrolase: R50912_09645.
8) Cobalt-precorrin 5B => Cobalt-precorrin 6. Cobalt-precorrin 5B + S-Adenosyl-L-methionine <=> Cobalt-precorrin 6 + S-Adenosyl-L-homocysteine (R07773, EC 2.1.1.195). Catalysed by cobalt-precorrin-5B (C1)-methyltransferase: R50912_09625.
9) Cobalt-precorrin 6 => Cobalt-dihydro-precorrin 6. Cobalt-precorrin 6 + NADH + H+ <=> Cobalt-dihydro-precorrin 6 + NAD+ (R05812, EC 1.3.1.106). Catalysed by precorrin-6A/cobalt-precorrin-6A reductase: R50912_09615.
10) Cobalt-dihydro-precorrin 6 => Cobalt-precorrin 7. Cobalt-dihydro-precorrin 6 + S-Adenosyl-L-methionine <=> Cobalt-precorrin 7 + S-Adenosyl-L-homocysteine + CO2 (R07774, EC 2.1.1.196). Catalysed by precorrin-6B C5,15-methyltransferase / cobalt-precorrin-6B C5,C15-methyltransferase: R50912_09630.
11) Cobalt-precorrin 7 => Cobalt-precorrin 8. Cobalt-precorrin 7 + S-Adenosyl-L-methionine <=> Cobalt-precorrin 8 + S-Adenosyl-L-homocysteine (R07775, EC 2.1.1.289). Catalysed by precorrin-6B C5,15-methyltransferase / cobalt-precorrin-6B C5,C15-methyltransferase: R50912_09630.
12) Cobalt-precorrin 8 <=> Cobyrinate (R05814, EC 5.4.99.60). Catalysed by precorrin-8X/cobalt-precorrin-8 methylmutase: R50912_09620.
13) Cobyrinate => Cob(II)yrinate a,c diamide. Cobyrinate + 2 L-Glutamine + 2 ATP + 2 H2O <=> Cob(II)yrinate a,c diamide + 2 L-Glutamate + 2 ADP + 2 Orthophosphate (R05815, EC 6.3.5.11). Catalysed by cobyrinic acid a,c-diamide synthase: R50912_09650.

Reaction sequence 13:
1) Cob(II)yrinate a,c diamide => Adenosyl cobyrinate a,c diamide. 2 ATP + 2 Cob(II)yrinate a,c diamide + [Reduced NADPH---hemoprotein reductase] <=> 2 Triphosphate + 2 Adenosyl cobyrinate a,c diamide + [Oxidized NADPH---hemoprotein reductase] (R12184, EC 2.5.1.17). Catalysed by cob(I)alamin adenosyltransferase: R50912_09515.
2) Adenosyl cobyrinate a,c diamide => Adenosyl cobyrinate hexaamide. Adenosyl cobyrinate a,c diamide + 4 L-Glutamine + 4 ATP + 4 H2O <=> Adenosyl cobyrinate hexaamide + 4 L-Glutamate + 4 Orthophosphate + 4 ADP (R05225, EC 6.3.5.10). Catalysed by adenosylcobyric acid synthase: R50912_06700.
3) Adenosyl cobyrinate hexaamide => Adenosyl cobinamide. ATP + Adenosyl cobyrinate hexaamide + (R)-1-Aminopropan-2-ol <=> ADP + Orthophosphate + Adenosyl cobinamide (R07302, EC 6.3.1.10). Catalysed by adenosylcobinamide-phosphate synthase: R50912_06660.
4) Adenosyl cobinamide => Adenosyl cobinamide phosphate. Adenosyl cobinamide + ATP <=> Adenosyl cobinamide phosphate + ADP (R05221, EC 2.7.1.156). Catalysed by adenosylcobinamide kinase / adenosylcobinamide-phosphate guanylyltransferase: R50912_06690. Alternatively: Adenosyl cobinamide + GTP <=> Adenosyl cobinamide phosphate + GDP (R06558, EC 2.7.1.156). Catalysed by adenosylcobinamide kinase / adenosylcobinamide-phosphate guanylyltransferase: R50912_06690.
* Alternative to steps 3-4: Adenosyl cobyrinate hexaamide => Adenosyl cobinamide phosphate. Adenosyl cobyrinate hexaamide + D-1-Aminopropan-2-ol O-phosphate + ATP <=> Adenosyl cobinamide phosphate + ADP + Orthophosphate (R06529, EC 6.3.1.10). Catalysed by adenosylcobinamide-phosphate synthase: R50912_06660.
5) Adenosyl cobinamide phosphate => Adenosine-GDP-cobinamide. Adenosyl cobinamide phosphate + GTP <=> Adenosine-GDP-cobinamide + Diphosphate (R05222, EC 2.7.7.62). Catalysed by adenosylcobinamide kinase / adenosylcobinamide-phosphate guanylyltransferase: R50912_06690.
6) New starting compound: Dimethylbenzimidazole => N1-(5-Phospho-alpha-D-ribosyl)-5,6-dimethylbenzimidazole. Nicotinate D-ribonucleotide + Dimethylbenzimidazole <=> Nicotinate + N1-(5-Phospho-alpha-D-ribosyl)-5,6-dimethylbenzimidazole + H+ (R04148, EC 2.4.2.21). Catalysed by nicotinate-nucleotide--dimethylbenzimidazole phosphoribosyltransferase: R50912_06685.

This pathway is Biosynthesis of cofactors - Paenibacillus sp. FSL R5-0912.
KEGG pathway paeq01240
Class: Pathway map
